iFF708 (Sophlechim/Modelagem-in-silico-de-plataformas-microbianas-em-escala-gen-mica): Porphyrin metabolism
Organism: Saccharomyces cerevisiae S288C
9 reactions and 9 genes.

- oxygen [cytosol] + protoporphyrinogen_C34H40N4O4 [mitochondrion] => protoporphyrin_C34H34N4O4 [mitochondrion]. Protoporphyrinogen oxidase (EC 1.3.3.4), encoded by HEM14 [YER014W].
- protoporphyrin_C34H34N4O4 => heme in the mitochondrion. Ferrochelatase, mitochondrial (EC 4.99.1.1), encoded by HEM15 [YOR176W].
- 2 5-aminolevulinate_C5H9NO3 => porphobilinogen_C10H14N2O4 in the cytosol. Porphobilinogen synthase (EC 4.2.1.24), encoded by HEM2 [YGL040C].
- 4 porphobilinogen_C10H14N2O4 => hydroxymethylbilane_C40H46N4O17 + 4 NH3_H3N in the cytosol. Porphobilinogen deaminase (EC 2.5.1.61), encoded by HEM3 [YDL205C].
- hydroxymethylbilane_C40H46N4O17 => uroporphyrinogen III_C40H44N4O16 in the cytosol. Uroporphyrinogen-III synthase (EC 4.2.1.75), encoded by HEM4 [YOR278W].
- uroporphyrinogen III_C40H44N4O16 + S-adenosyl-L-methionine_C15H22N6O5S => S-adenosyl-L-homocysteine_C14H20N6O5S + sirohydrochlorin_C42H46N4O16 in the cytosol. Uroporphyrinogen-III C-methyltransferase (EC 2.1.1.107), encoded by MET1 [YKR069W].
- uroporphyrinogen III_C40H44N4O16 => coproporphyrinogen_C36H44N4O8 + 4 CO2_CO2 in the cytosol. Uroporphyrinogen decarboxylase (EC 4.1.1.37), encoded by HEM12 [YDR047W].
- coproporphyrinogen_C36H44N4O8 + oxygen => protoporphyrinogen_C34H40N4O4 + 2 CO2_CO2 in the cytosol. Coproporphyrinogen III oxidase (EC 1.3.3.3), encoded by HEM13 [YDR044W].
- glycine_C2H5NO2 + succinyl-CoA_C25H40N7O19P3S => 5-aminolevulinate_C5H9NO3 + CO2_CO2 + coenzyme A_C21H36N7O16P3S in the mitochondrion. 5-aminolevulinate synthase, mitochondrial (EC 2.3.1.37), encoded by HEM1 [YDR232W].